Reactions with no subsystem in Parageobacillus thermoglucosidasius (part 1 of 2)
Subsystem of Parageobacillus thermoglucosidasius NCIMB 11955 genome-scale model (biosustain/p-thermo), a genome-scale metabolic model of Parageobacillus thermoglucosidasius. It holds 176 reactions and 51 genes.

1. glycine:NAD+ oxidoreductase (deaminating) (GLYOR), EC 1.4.1.10
   Glycine + H2O + NAD+ => Glyoxylate + H+ + NADH + Ammonium  (cytosol)
   Genes: RTMO02817 or RTMO03185

2. CTP:D-fructose-6-phosphate 1-phosphotransferase (F6PCPT), EC 2.7.1.11
   CTP + D-Fructose 6-phosphate + H+ => CDP + D-Fructose  (cytosol)
   Genes: RTMO05024 Closed in the default model.

3. UTP:D-fructose-6-phosphate 1-phosphotransferase (F6PUPT), EC 2.7.1.11
   D-Fructose 6-phosphate + UTP => D-Fructose + UDP  (cytosol)
   Genes: RTMO05024 Closed in the default model.

4. ITP:D-fructose-6-phosphate 1-phosphotransferase (F6PIPT), EC 2.7.1.11
   D-Fructose 6-phosphate + ITP => D-Fructose + IDP  (cytosol)
   Genes: RTMO05024 Closed in the default model.

5. 6-phospho-beta-D-glucosyl-(1->4)-D-glucose 6-phosphoglucohydrolase (CELLPGH), EC 3.2.1.86
   6-Phospho-beta-D-glucosyl-(1,4)-D-glucose + H2O <=> Glucose 6-phosphate + D-Glucose  (cytosol)
   Genes: RTMO03636 or RTMO02650

6. 10-Formyltetrahydrofolate:L-glutamate ligase (ADP-forming) (FTHFLIG), EC 6.3.2.12, 6.3.2.17
   10-Formyltetrahydrofolate + ATP + L-Glutamate => ADP + 10-Formyltetrahydrofolyl + H+ + Orthophosphate  (cytosol)
   Genes: RTMO02376

7. methylmalonate:CoA ligase (AMP-forming) (MMALLIG), EC 6.2.1.-
   ATP + CoA + 3 H+ + Methylmalonate => AMP + L-Methylmalonyl-CoA + Pyrophosphate  (cytosol)
   Genes: RTMO00000

8. anaerobic carbon-monoxide dehydrogenase (COOR), EC 1.2.2.4
   CO + 2 Oxidized + H2O => CO2 + 2 Reduced + 2 H+  (cytosol)
   Genes: RTMO01435 or RTMO01438 or RTMO01437

9. Octaprenyl diphosphate synthase (HEPDPP), EC 2.5.1.-
   all-trans-Heptaprenyl + Isopentenyl => 2 H+ + all-trans-Octaprenyl diphosphate + Pyrophosphate  (cytosol)
   Genes: RTMO00808 or RTMO00417

10. [poly-N-acetyl-D-glucosaminyl-(1->4)-(N-acetyl-D-muramoylpentapeptide)]-diphosphoundecaprenol:[N-acetyl-D-glucosaminyl-(1->4)-N-acetyl-D-muramoylpentapeptide]-diphosphoundecaprenol polysaccharidetransferase (UAAAGGLAAT), EC 2.4.1.129
   H+ + Undecaprenyl-diphospho-N-acetylmuramoyl-(N-acetylglucosamine)-L- => Undecaprenyldiphosphate + [GlcNAc-(1->4)-Mur2Ac(oyl-L-Ala-gamma-D-Glu-L-Lys-D-Ala-D-Ala)]n+1-diphosphoundecaprenol  (cytosol)
   Genes: RTMO02406 or RTMO04247

11. alpha,beta-dihydroxyethyl-TPP:D-glyceraldehyde-3-phosphate glycolaldehydetransferase (XU5PGT), EC 2.2.1.1, 2.2.1.3
   H+ + Thiamine diphosphate + D-Xylulose 5-phosphate => alpha,beta-Dihydroxyethyl-TPP + Glyceraldehyde 3-phosphate  (cytosol)
   Genes: RTMO04464

12. D-sedoheptulose-7-phosphate:thiamin diphosphate glycolaldehydetransferase (S7PTRANSPP), EC 2.2.1.1
   H+ + Sedoheptulose + Thiamine diphosphate => alpha,beta-Dihydroxyethyl-TPP + D-Ribose 5-phosphate  (cytosol)
   Genes: RTMO04464

13. geranylneryl-diphosphate:isopentenyl-diphosphate geranylnerylcistransferase (IPDPCT), EC 2.5.1.-
   H+ + Isopentenyl + trans,trans,cis-Geranylgeranyl => di-trans,poly-cis-Pentaprenyl diphosphate + Pyrophosphate  (cytosol)
   Genes: RTMO00808 or RTMO00417

14. ditrans,dicis-pentaprenyl-diphosphate:isopentenyl-diphosphate pentaprenylcistransferase (CCTTPENPP), EC 2.5.1.-
   di-trans,poly-cis-Pentaprenyl diphosphate + Isopentenyl => di-trans,poly-cis-Hexaprenyl diphosphate + H+ + Pyrophosphate  (cytosol)
   Genes: RTMO00808 or RTMO00417

15. ditrans,tricis-hexaprenyl-diphosphate:isopentenyl-diphosphate hexaprenylcistransferase (DTPCHEXPPCT), EC 2.5.1.-
   di-trans,poly-cis-Hexaprenyl diphosphate + Isopentenyl => di-trans,poly-cis-Heptaprenyl diphosphate + H+ + Pyrophosphate  (cytosol)
   Genes: RTMO00417 or RTMO00808

16. ditrans,tetracis-heptaprenyl-diphosphate:isopentenyl-diphosphate heptaprenylcistransferase (DTPCHEPPCT), EC 2.5.1.-
   di-trans,poly-cis-Heptaprenyl diphosphate + Isopentenyl => di-trans,poly-cis-Octaprenyl diphosphate + H+ + Pyrophosphate  (cytosol)
   Genes: RTMO00417 or RTMO00808

17. ditrans,pentacis-octaprenyl-diphosphate:isopentenyl-diphosphate octaprenylcistransferase (DTPCOCPPCT), EC 2.5.1.-
   di-trans,poly-cis-Octaprenyl diphosphate + Isopentenyl => di-trans,poly-cis-Nonaprenyl diphosphate + H+ + Pyrophosphate  (cytosol)
   Genes: RTMO00417 or RTMO00808

18. ditrans,hexacis-nonaprenyl-diphosphate:isopentenyl-diphosphate nonaprenylcistransferase (DTPCNOPPCT), EC 2.5.1.-
   di-trans,poly-cis-Nonaprenyl diphosphate + Isopentenyl => di-trans,poly-cis-Decaprenyl diphosphate + H+ + Pyrophosphate  (cytosol)
   Genes: RTMO00417 or RTMO00808

19. di-trans,poly-cis-decaprenyl-diphosphate:isopentenyl-diphosphate undecaprenylcistransferase (DECDPPP), EC 2.5.1.-
   di-trans,poly-cis-Decaprenyl diphosphate + Isopentenyl => Undecaprenyldiphosphate + 3 H+ + Pyrophosphate  (cytosol)
   Genes: RTMO00808 or RTMO00417

20. Hydrolysis of Gentiobiose (GTBIHY)
   Gentiobiose + H2O => 2 D-Glucose  (cytosol)
   Genes: G_RTMO06028 [RTMO06028]
   Note: Assumed reaction

21. Hydrolysis of Turanose (TURAHY)
   H2O + D-Turanose => D-Fructose + D-Glucose  (cytosol)
   Genes: G_RTMO06030 [RTMO06030]
   Note: Assumed reactions based on data

22. biomass
   0.000357143 10-Formyltetrahydrofolate + 0.000249107 Acetyl-CoA + 0.000199107 Cobamide coenzyme + 0.514187 L-Alanine + 0.000199107 S-Adenosyl-L-methionine + 0.119274 AMP + 0.18308 L-Arginine + 0.221942 L-Asparagine + 0.221942 L-Aspartate + 152.31 ATP + 6.23441e-05 Bacillithiol + 1.55893e-07 Bacillithiol Disulfide + 1.78571e-06 Biotin + 0.0028125 Calcium + 0.000199107 Chorismate + 0.0295911 Cardiolipin + 0.0914576 CMP + 0.00015 CoA + 0.107866 L-Cysteine + 0.00774235 dAMP + 0.00593671 dCMP + 0.00593671 dGMP + 0.00774235 dTMP + 0.000199107 FAD + 0.0303599 Fe3+ + 0.000199107 FMN + 0.104792 D-Fructose + 0.00572411 GDP-mannose + 0.322004 L-Glutamine + 0.322004 L-Glutamate + 0.407705 Glycine + 0.0914576 GMP + 152.28 H2O + 0.000199107 Heme + 0.0778214 L-Histidine + 0.272795 L-Isoleucine + 0.632321 Potassium + 0.347473 L-Leucine + 0.317152 L-Lysine + 0.0831875 L-Methionine + 0.0875 Magnesium + 0.0144643 NAD+ + 0.0267393 NADH + 0.00419643 NADP+ + 0.00267857 NADPH + 0.02895 Phosphatidylethanolamine + 0.0277116 Phosphatidylglycerol + 0.145116 L-Phenylalanine + 0.000199107 Heme + 0.00107143 Pyrophosphate + 0.166536 L-Proline + 0.00535714 Putrescine + 0.000199107 Pyridoxal phosphate + 0.000267857 Menaquinol + 0.000199107 Riboflavin + 0.181134 L-Serine + 0.000199107 Siroheme + 0.00107143 Spermidine + 0.0025 Spermine + 8.75375e-05 Succinyl-CoA + 0.000199107 Thiamine diphosphate + 0.268768 L-Threonine + 0.102625 L-Tryptophan + 0.103598 L-Tyrosine + 0.0407366 UDP-L-arabinose + 0.00957589 UDP-glucose + 0.189496 UDP-D-galactose + 0.182473 UDP-D-xylose + 0.119274 UMP + 0.376143 L-Valine => 1-(5'-Phosphoribosyl)-5-formamido-4-imidazolecarboxamide + 152.28 ADP + 0.00572411 GDP + 152.28 H+ + 152.268 Orthophosphate + 0.422282 UDP  (cytosol)
   Genes: G_RTMO05969 [RTMO05969]

23. methyl-beta-galactosidase (BGAL)
   H2O + Methyl D-glucopyranoside => D-Glucose + Methanol  (cytosol)
   Genes: G_RTMO06036 [RTMO06036]
   Note: Assumed reaction from experimental data. This is a side reaction of the normal B-galactosidase

24. Hydrolysis of L-Ribulose-5-phosphate (RU5PHY)
   H2O + L-Ribulose 5-phosphate => H+ + Orthophosphate + L-Ribulose  (cytosol)
   Genes: G_RTMO06062 [RTMO06062]
   Note: Added reaction to allow biomass formation. ATP is captured in GAM

25. Hydrolysis of L-Xylulose-5-phosphate (XU5PHY)
   H2O + D-Xylulose 5-phosphate => H+ + Orthophosphate + D-Xylulose  (cytosol)
   Genes: G_RTMO06063 [RTMO06063]
   Note: Added reaction to allow biomass formation. ATP is captured in GAM

26. Hydrolysis of Mannose-6-phosphate (M6PHY)
   H2O + D-Mannose-6-phosphate => H+ + D-Mannose + Orthophosphate  (cytosol)
   Genes: G_RTMO06064 [RTMO06064]
   Note: Added reaction to allow biomass formation. ATP is captured in GAM

27. UDP-sugar pyrophosphorylase (ARAAT), EC 2.7.7.64
   beta-L-Arabinose 1-phosphate + UTP => Pyrophosphate + UDP-L-arabinose  (cytosol)
   Genes: G_RTMO06067 [RTMO06067]

28. acceptor regeneration (ACCR)
   Hydrogen-acceptor + NAD+ => Acceptor + NADH  (cytosol)
   Genes: G_RTMO06124 [RTMO06124]
   Note: Assumed regeneration with NADH

29. acceptor regeneration variant 2 (ACCR2)
   Acceptor 2 + NADPH => Hydrogen-Acceptor 2 + NADP+  (cytosol)
   Genes: G_RTMO06125 [RTMO06125]
   Note: Assumed regeneration with NADPH

30. phosphoenolpyruvate-protein phosphotransferase (PROPIRE)
   Phosphoenolpyruvate + prohis <=> Protein N(pi)-phospho-L-histidine + Pyruvate  (cytosol)
   Genes: G_RTMO06126 [RTMO06126]

31. pyruvate:[dihydrolipoyllysine-residue acetyltransferase]-lipoyllysine 2-oxidoreductase (decarboxylating, acceptor-acetylating) (PYRLLOR), EC 1.2.4.1
   H+ + Enzyme N6-(lipoyl)lysine + Pyruvate => S-Acetyldihydrolipoamide-E + CO2  (cytosol)
   Genes: G_RTMO05981 [RTMO05981]

32. Regeneration of hacc3 (HACC3R)
   Acceptor + NADPH => Hydrogen-Acceptor + NADP+  (cytosol)
   Genes: G_RTMO06133 [RTMO06133]
   Note: Assumed with NADP(H)

33. BshA
   (S)-Malate + UDP-N-acetyl-D-glucosamine => S-malyl N-acetyl-alpha-D-glucosaminide + UDP  (cytosol)
   Genes: G_RTMO06136 [RTMO06136]

34. BshB12
   S-malyl N-acetyl-alpha-D-glucosaminide + H2O => Acetate + S-malyl alpha-D-glucosaminide  (cytosol)
   Genes: G_RTMO06137 [RTMO06137]

35. BshC
   L-Cysteine + S-malyl alpha-D-glucosaminide + H+ => Bacillithiol + H2O  (cytosol)
   Genes: G_RTMO06138 [RTMO06138]

36. 3-oxo3methylhexanoyl-[acyl-carrier-protein] synthase (iso-C7:0) (3O3MAS70)
   H+ + 3-Methylbutanoyl-ACP + Malonyl-[acyl-carrier => 3-oxo3methylhexanoyl-ACP + Acyl-carrier + CO2  (cytosol)
   Genes: RTMO12345

37. 3-oxo-3-methyl-acyl-[acyl-carrier-protein] reductase (iso-C7:0) (3O3MAR70)
   3-oxo3methylhexanoyl-ACP + H+ + NADPH => 3-Hydroxy-3-methylhexanoyl-[acp] + NADP+  (cytosol)
   Genes: RTMO12345

38. 3-hydroxy-3-methylacyl-[acyl-carrier-protein] dehydratase (iso-C7:0) (3H3MAD70)
   3-Hydroxy-3-methylhexanoyl-[acp] => H2O + Trans-3-methylhex-2-enoyl-[acyl-carrier protein]  (cytosol)
   Genes: RTMO12345

39. 3-Methyl-Hexanoyl-[acp]:NAD+ trans-2-oxidoreductase (E3MAR70x)
   H+ + NADH + Trans-3-methylhex-2-enoyl-[acyl-carrier protein] => 3-methyl-hexanoyl-ACP(iso-C7:0ACP) + NAD+  (cytosol)
   Genes: RTMO12345

40. 3-oxo3methyloctanoyl-[acyl-carrier-protein] synthase (iso-C9:0) (3O3MAS90)
   3-methyl-hexanoyl-ACP(iso-C7:0ACP) + H+ + Malonyl-[acyl-carrier => 3-oxo3methyloctanoyl-ACP + Acyl-carrier + CO2  (cytosol)
   Genes: RTMO12345

41. 3-oxo-3-methyl-acyl-[acyl-carrier-protein] reductase (iso-C9:0) (3O3MAR90)
   3-oxo3methyloctanoyl-ACP + H+ + NADPH => 3-Hydroxy-3-methyloctanoyl-[acp] + NADP+  (cytosol)
   Genes: RTMO12345

42. 3-hydroxy-3-methylacyl-[acyl-carrier-protein] dehydratase (iso-C9:0) (3H3MAD90)
   3-Hydroxy-3-methyloctanoyl-[acp] => H2O + Trans-3-methyloct-2-enoyl-[acyl-carrier protein]  (cytosol)
   Genes: RTMO12345

43. 3-Methyl-Octanoyl-[acp]:NAD+ trans-2-oxidoreductase (E3MAR90x)
   H+ + NADH + Trans-3-methyloct-2-enoyl-[acyl-carrier protein] => 3-methyl-octanoyl-ACP(iso-C9:0ACP) + NAD+  (cytosol)
   Genes: RTMO12345

44. 3-oxo3methyldecanoyl-[acyl-carrier-protein] synthase (iso-C11:0) (3O3MAS110)
   3-methyl-octanoyl-ACP(iso-C9:0ACP) + H+ + Malonyl-[acyl-carrier => 3-oxo3methyldecanoyl-ACP + Acyl-carrier + CO2  (cytosol)
   Genes: RTMO12345

45. 3-oxo-3-methyl-acyl-[acyl-carrier-protein] reductase (iso-C11:0) (3O3MAR110)
   3-oxo3methyldecanoyl-ACP + H+ + NADPH => 3-Hydroxy-3-methyldecanoyl-[acp] + NADP+  (cytosol)
   Genes: RTMO12345

46. 3-hydroxy-3-methylacyl-[acyl-carrier-protein] dehydratase (iso-C11:0) (3H3MAD110)
   3-Hydroxy-3-methyldecanoyl-[acp] => H2O + Trans-3-methyldec-2-enoyl-[acyl-carrier protein]  (cytosol)
   Genes: RTMO12345

47. 3-Methyl-Decanoyl-[acp]:NAD+ trans-2-oxidoreductase (E3MAR110x)
   H+ + NADH + Trans-3-methyldec-2-enoyl-[acyl-carrier protein] => 3-methyl-decanoyl-ACP(iso-C11:0ACP) + NAD+  (cytosol)
   Genes: RTMO12345

48. 3-oxo3methyldodecanoyl-[acyl-carrier-protein] synthase (iso-C13:0) (3O3MAS130)
   3-methyl-decanoyl-ACP(iso-C11:0ACP) + H+ + Malonyl-[acyl-carrier => 3-oxo3methyldodecanoyl-ACP + Acyl-carrier + CO2  (cytosol)
   Genes: RTMO12345

49. 3-oxo-3-methyl-acyl-[acyl-carrier-protein] reductase (iso-C13:0) (3O3MAR130)
   3-oxo3methyldodecanoyl-ACP + H+ + NADPH => 3-Hydroxy-3-methyldodecanoyl-[acp] + NADP+  (cytosol)
   Genes: RTMO12345

50. 3-hydroxy-3-methylacyl-[acyl-carrier-protein] dehydratase (iso-C13:0) (3H3MAD130)
   3-Hydroxy-3-methyldodecanoyl-[acp] => H2O + Trans-3-methyldodec-2-enoyl-[acyl-carrier protein]  (cytosol)
   Genes: RTMO12345

51. 3-Methyl-Dodecanoyl-[acp]:NAD+ trans-2-oxidoreductase (E3MAR130x)
   H+ + NADH + Trans-3-methyldodec-2-enoyl-[acyl-carrier protein] => 3-methyl-dodecanoyl-ACP(iso-C13:0ACP) + NAD+  (cytosol)
   Genes: RTMO12345

52. 3-oxo3methyltetradecanoyl-[acyl-carrier-protein] synthase (iso-C15:0) (3O3MAS150)
   3-methyl-dodecanoyl-ACP(iso-C13:0ACP) + H+ + Malonyl-[acyl-carrier => 3-oxo3methyltetradecanoyl-ACP + Acyl-carrier + CO2  (cytosol)
   Genes: RTMO12345

53. 3-oxo-3-methyl-acyl-[acyl-carrier-protein] reductase (iso-C15:0) (3O3MAR150)
   3-oxo3methyltetradecanoyl-ACP + H+ + NADPH => 3-Hydroxy-3-methyltetradecanoyl-[acp] + NADP+  (cytosol)
   Genes: RTMO12345

54. 3-hydroxy-3-methylacyl-[acyl-carrier-protein] dehydratase (iso-C15:0) (3H3MAD150)
   3-Hydroxy-3-methyltetradecanoyl-[acp] => H2O + Trans-3-methyltetradec-2-enoyl-[acyl-carrier protein]  (cytosol)
   Genes: RTMO12345

55. 3-Methyl-Tetradecanoyl-[acp]:NAD+ trans-2-oxidoreductase (E3MAR150x)
   H+ + NADH + Trans-3-methyltetradec-2-enoyl-[acyl-carrier protein] => 3-methyl-tetradecanoyl-ACP(iso-C15:0ACP) + NAD+  (cytosol)
   Genes: RTMO12345

56. 3-oxo3methylhexadecanoyl-[acyl-carrier-protein] synthase (iso-C17:0) (3O3MAS170)
   3-methyl-tetradecanoyl-ACP(iso-C15:0ACP) + H+ + Malonyl-[acyl-carrier => 3-oxo3methylhexadecanoyl-ACP + Acyl-carrier + CO2  (cytosol)
   Genes: RTMO12345

57. 3-oxo-3-methyl-acyl-[acyl-carrier-protein] reductase (iso-C17:0) (3O3MAR170)
   3-oxo3methylhexadecanoyl-ACP + H+ + NADPH => 3-Hydroxy-3-methylhexadecanoyl-[acp] + NADP+  (cytosol)
   Genes: RTMO12345

58. 3-hydroxy-3-methylacyl-[acyl-carrier-protein] dehydratase (iso-C17:0) (3H3MAD170)
   3-Hydroxy-3-methylhexadecanoyl-[acp] => H2O + Trans-3-methylhexadec-2-enoyl-[acyl-carrier protein]  (cytosol)
   Genes: RTMO12345

59. 3-Methyl-Hexadecanoyl-[acp]:NAD+ trans-2-oxidoreductase (E3MAR170x)
   H+ + NADH + Trans-3-methylhexadec-2-enoyl-[acyl-carrier protein] => 3-methyl-hexadecanoyl-ACP(iso-C17:0ACP) + NAD+  (cytosol)
   Genes: RTMO12345

60. Pseudoreaction to create general acyl-ACP chain (ACYLACP)
   0.037 2methyl-hexadecanoyl-ACP(anteiso-C17:0ACP) + 0.279 2-Methyl-Pentadecanoyl-ACP(iso-C16:0ACP) + 0.006 2methyl-tetradecanoyl-ACP(anteiso-C15:0ACP) + 0.004 2-methyl-Tridecanoyl-ACP(iso-C14:0ACP) + 0.114 3-methyl-hexadecanoyl-ACP(iso-C17:0ACP) + 0.096 3-methyl-tetradecanoyl-ACP(iso-C15:0ACP) + 0.024 Heptadecanoyl-ACP(n-C17:0ACP) + 0.025 Tetradecanoyl-[acp] + 0.041 Octadecanoyl-[acyl-carrier protein] + 0.347 Hexadecanoyl-[acp] + 0.027 Pentadecanoyl-ACP(n-C15:0ACP) => Generic Acyl-ACP fatty acid  (cytosol)
   Genes: G_RTMO06153 [RTMO06153]

61. CoA:[acyl-carrier-protein] transferase (ACYAC)
   Acyl-carrier + Generic Acyl-CoA <=> Generic Acyl-ACP fatty acid + CoA + H+  (cytosol)
   Genes: G_RTMO06154 [RTMO06154]

62. 3-Methyl-Hexadecanoyl-[acp]:NADp+ trans-2-oxidoreductase (E3MAR170y)
   H+ + NADPH + Trans-3-methylhexadec-2-enoyl-[acyl-carrier protein] => 3-methyl-hexadecanoyl-ACP(iso-C17:0ACP) + NADP+  (cytosol)
   Genes: RTMO12345

63. Propanyl-CoA:[acyl-carrier-protein] S-malonyltransferase (PCOATA)
   Acyl-carrier + Propanoyl-CoA <=> CoA + H+ + Propionyl-ACP  (cytosol)
   Genes: G_RTMO06148 [RTMO06148]

64. 3-oxopentanoyl-[acyl-carrier-protein] synthase (n-C5:0) (3OAS50)
   H+ + Malonyl-[acyl-carrier + Propionyl-ACP => 3-oxopentanoyl-ACP + Acyl-carrier + CO2  (cytosol)
   Genes: RTMO12345

65. 3-oxoacyl-[acyl-carrier-protein] reductase (n-C5:0) (3OAR50)
   3-oxopentanoyl-ACP + H+ + NADPH => 3-Hydroxypentanoyl-[acp] + NADP+  (cytosol)
   Genes: RTMO12345

66. 3-hydroxyacyl-[acyl-carrier-protein] dehydratase (n-C5:0) (3HAD50)
   3-Hydroxypentanoyl-[acp] => H2O + Trans-Pent-2-enoyl-[acyl-carrier protein]  (cytosol)
   Genes: RTMO12345

67. pentanoyl-[acp]:NAD+ trans-2-oxidoreductase (EAR50x)
   H+ + NADH + Trans-Pent-2-enoyl-[acyl-carrier protein] => NAD+ + pentanoyl-ACP(n-C5:0ACP)  (cytosol)
   Genes: RTMO12345

68. 3-oxoheptanoyl-[acyl-carrier-protein] synthase (n-C7:0) (3OAS70)
   H+ + Malonyl-[acyl-carrier + pentanoyl-ACP(n-C5:0ACP) => 3-oxoheptanoyl-ACP + Acyl-carrier + CO2  (cytosol)
   Genes: RTMO12345

69. 3-oxoacyl-[acyl-carrier-protein] reductase (n-C7:0) (3OAR70)
   3-oxoheptanoyl-ACP + H+ + NADPH => 3-Hydroxyheptanoyl-[acp] + NADP+  (cytosol)
   Genes: RTMO12345

70. 3-hydroxyacyl-[acyl-carrier-protein] dehydratase (n-C7:0) (3HAD70)
   3-Hydroxyheptanoyl-[acp] => H2O + Trans-Hept-2-enoyl-[acyl-carrier protein]  (cytosol)
   Genes: RTMO12345

71. heptanoyl-[acp]:NAD+ trans-2-oxidoreductase (EAR70x)
   H+ + NADH + Trans-Hept-2-enoyl-[acyl-carrier protein] => heptanoyl-ACP(n-C7:0ACP) + NAD+  (cytosol)
   Genes: RTMO12345

72. 3-oxononanoyl-[acyl-carrier-protein] synthase (n-C9:0) (3OAS90)
   H+ + heptanoyl-ACP(n-C7:0ACP) + Malonyl-[acyl-carrier => 3-oxononanoyl-ACP + Acyl-carrier + CO2  (cytosol)
   Genes: RTMO12345

73. 3-oxoacyl-[acyl-carrier-protein] reductase (n-C9:0) (3OAR90)
   3-oxononanoyl-ACP + H+ + NADPH => 3-Hydroxynonanoyl-[acp] + NADP+  (cytosol)
   Genes: RTMO12345

74. 3-hydroxyacyl-[acyl-carrier-protein] dehydratase (n-C9:0) (3HAD90)
   3-Hydroxynonanoyl-[acp] => H2O + Trans-Non-2-enoyl-[acyl-carrier protein]  (cytosol)
   Genes: RTMO12345

75. nonanoyl-[acp]:NAD+ trans-2-oxidoreductase (EAR90x)
   H+ + NADH + Trans-Non-2-enoyl-[acyl-carrier protein] => NAD+ + nonanoyl-ACP(n-C9:0ACP)  (cytosol)
   Genes: RTMO12345

76. 3-oxoundecanoyl-[acyl-carrier-protein] synthase (n-C11:0) (3OAS110)
   H+ + Malonyl-[acyl-carrier + nonanoyl-ACP(n-C9:0ACP) => 3-oxoundecanoyl-ACP + Acyl-carrier + CO2  (cytosol)
   Genes: RTMO12345

77. 3-oxoacyl-[acyl-carrier-protein] reductase (n-C11:0) (3OAR110)
   3-oxoundecanoyl-ACP + H+ + NADPH => 3-Hydroxyundecanoyl-[acp] + NADP+  (cytosol)
   Genes: RTMO12345

78. 3-hydroxyacyl-[acyl-carrier-protein] dehydratase (n-C11:0) (3HAD110)
   3-Hydroxyundecanoyl-[acp] => H2O + Trans-Undec-2-enoyl-[acyl-carrier protein]  (cytosol)
   Genes: RTMO12345

79. Undecanoyl-[acp]:NAD+ trans-2-oxidoreductase (EAR110x)
   H+ + NADH + Trans-Undec-2-enoyl-[acyl-carrier protein] => NAD+ + Undecanoyl-ACP(n-C11:0ACP)  (cytosol)
   Genes: RTMO12345

80. 3-oxotridecanoyl-[acyl-carrier-protein] synthase (n-C13:0) (3OAS130)
   H+ + Malonyl-[acyl-carrier + Undecanoyl-ACP(n-C11:0ACP) => 3-oxotridecanoyl-ACP + Acyl-carrier + CO2  (cytosol)
   Genes: RTMO12345

81. 3-oxoacyl-[acyl-carrier-protein] reductase (n-C13:0) (3OAR130)
   3-oxotridecanoyl-ACP + H+ + NADPH => 3-Hydroxytridecanoyl-[acp] + NADP+  (cytosol)
   Genes: RTMO12345

82. 3-hydroxyacyl-[acyl-carrier-protein] dehydratase (n-C13:0) (3HAD130)
   3-Hydroxytridecanoyl-[acp] => H2O + Trans-Tridec-2-enoyl-[acyl-carrier protein]  (cytosol)
   Genes: RTMO12345

83. Tridecanoyl-[acp]:NAD+ trans-2-oxidoreductase (EAR130x)
   H+ + NADH + Trans-Tridec-2-enoyl-[acyl-carrier protein] => NAD+ + Tridecanoyl-ACP(n-C13:0ACP)  (cytosol)
   Genes: RTMO12345